Reactions with no subsystem in Enterobacter cloacae (strain SCF1) (part 2 of 6)
Subsystem of Path2Models BMID000000141500, a genome-scale metabolic model of Enterobacter cloacae (strain SCF1). It holds 860 reactions and 709 genes.

- H(+) + S-adenosyl-L-homocysteine + cobalt-precorrin-7 <=> S-adenosyl-L-methionine + cobalt-precorrin-6B in the intracellular. MNXR17541_i (EC 2.1.1.-), encoded by MetaCyc_GH9V_1805_MONOMER.
- H(+) + 5'-S-methyl-5'-thioadenosine + N-(3-oxododecanoyl)homoserine lactone + holo-[acyl-carrier protein] <=> S-adenosyl-L-methionine + a 3-oxo-dodecanoyl-[acp] in the intracellular. MNXR62128_i (EC 2.3.1.184), no gene assigned.
- CO(2) + a 3-oxo-dodecanoyl-[acp] + holo-[acyl-carrier protein] <=> a decanoyl-[acp] + a malonyl-[acp] in the intracellular. MNXR37883_i (EC 2.3.1.41), encoded by MetaCyc_GH9V_257_MONOMER or MetaCyc_GH9V_260_MONOMER or MetaCyc_GH9V_1437_MONOMER or MetaCyc_GH9V_2747_MONOMER.
- H(+) + NADH(2-) + a trans-Δ2-decenoyl-[acp] <=> a decanoyl-[acp] + NAD(+) in the intracellular. MNXR23951_i (EC 1.3.1.9), no gene assigned.
- H(+) + a decanoyl-[acp] + malonyl-CoA <=> CoA + CO(2) + a 3-oxo-dodecanoyl-[acp] in the intracellular. MNXR63795_i (EC 2.3.1.41), encoded by MetaCyc_GH9V_257_MONOMER or MetaCyc_GH9V_260_MONOMER or MetaCyc_GH9V_1437_MONOMER or MetaCyc_GH9V_2747_MONOMER or MetaCyc_GH9V_2751_MONOMER.
- CoA + pyruvate + NAD(+) <=> NADH(2-) + CO(2) + acetyl-CoA(4-) in the intracellular. pyruvate:NAD+ 2-oxidoreductase (CoA-acetylating) (EC 1.2.1.-, 1.2.1.51, 1.2.4.1, 1.8.1.4, 2.3.1.12), encoded by Entcl_0584 or Entcl_2880 or Entcl_2993 or Entcl_3612 or Entcl_3613 or Entcl_3614 or Entcl_4289 or MetaCyc_GH9V_3686_MONOMER. KEGG R00209.
- acetyl-CoA(4-) + Carboxybiotin-carboxyl-carrier protein <=> malonyl-CoA(5-) + Holo-[carboxylase] in the intracellular. Acetyl-CoA:carbon-dioxide ligase (ADP-forming) (EC 6.4.1.2), encoded by Entcl_0450 or Entcl_0451 or Entcl_1409 or Entcl_3552. KEGG R04386.
- ATP + bicarbonate + Holo-[carboxylase] <=> Carboxybiotin-carboxyl-carrier protein + ADP + phosphate in the intracellular. biotin-carboxyl-carrier-protein:carbon-dioxide ligase (ADP-forming) (EC 6.3.4.14), encoded by Entcl_0450 or Entcl_0451 or Entcl_1409 or Entcl_3552. KEGG R04385.
- 5,6,7,8-tetrahydrosarcinapterin + acetyl-CoA(4-) <=> 5-methyltetrahydrosarcinapterin(4-) + CoA + carbon monoxide(1+) in the intracellular. Tetrahydrosarcinapterin + Acetyl-CoA <=> 5-Methyl-H4SPT + CoA + CO (EC 2.3.1.-), encoded by Entcl_3517. KEGG R10219.
- CoA + a [pyruvate dehydrogenase E2 protein] N6-S-acetyldihydrolipoyl-L-lysine <=> a [pyruvate dehydrogenase E2 protein] N6-dihydrolipoyl-L-lysine + acetyl-CoA(4-) in the intracellular. MNXR24111_i (EC 2.3.1.12), no gene assigned.
- H(+) + NADH(2-) + a [pyruvate dehydrogenase E2 protein] N6-lipoyl-L-lysine <=> a [pyruvate dehydrogenase E2 protein] N6-dihydrolipoyl-L-lysine + NAD(+) in the intracellular. MNXR24110_i (EC 1.8.1.4), encoded by MetaCyc_GH9V_3686_MONOMER.
- H2O + prop-2-ynal + NAD(+) <=> 2 H(+) + NADH(2-) + propynoate in the intracellular. 2-Propyn-1-al:NAD+ oxidoreductase (EC 1.2.1.3), encoded by Entcl_0755 or Entcl_2778. KEGG R02940.
- CoA + 2-oxoglutarate + NAD(+) <=> NADH(2-) + CO(2) + succinyl-CoA(5-) in the intracellular. 2-Oxoglutarate dehydrogenase complex (EC 1.2.1.52, 1.2.4.2, 1.8.1.4, 2.3.1.61), encoded by Entcl_3100 or Entcl_3101 or Entcl_3612. KEGG R08549.
- 2 H(+) + 2-oxoglutarate + Enzyme N6-(lipoyl)lysine <=> CO(2) + [Dihydrolipoyllysine-residue succinyltransferase] S-succinyldihydrolipoyllysine in the intracellular. 2-oxoglutarate:[dihydrolipoyllysine-residue succinyltransferase]-lipoyllysine 2-oxidoreductase (decarboxylating, acceptor-succinylating) (EC 1.2.4.2), encoded by Entcl_3100 or Entcl_3101 or Entcl_3612. KEGG R01700.
- H(+) + formate <=> CO(2) + H2 in the intracellular. R09094, encoded by Entcl_2347 or Entcl_2348 or Entcl_2349 or Entcl_4087 or Entcl_4367 or Entcl_4368 or Entcl_4369 or Entcl_4370 or MetaCyc_GH9V_1004_MONOMER. KEGG R09094.
- NAD(+) + (2R,3S)-3-isopropylmalate(2-) <=> NADH(2-) + CO(2) + 4-methyl-2-oxopentanoate in the intracellular. RXN-13158.c (EC 1.1.1.85), encoded by Entcl_3651 or MetaCyc_GH9V_3725_MONOMER. KEGG R10052.
- 2 H(+) + 2-Methyl-4-amino-5-hydroxymethylpyrimidine diphosphate + 2-(2-carboxy-4-methylthiazol-5-yl)ethyl phosphate <=> diphosphate(3-) + CO(2) + thiamine(1+) monophosphate(2-) in the intracellular. MNXR62640_i (EC 2.5.1.3), encoded by MetaCyc_GH9V_4251_MONOMER.
- 2 H(+) + 2-Methyl-4-amino-5-hydroxymethylpyrimidine diphosphate + (R,Z)- 2-(2-carboxy-4-methylthiazol-5(2H)-ylidene)ethyl phosphate <=> diphosphate(3-) + CO(2) + thiamine(1+) monophosphate(2-) in the intracellular. MNXR62641_i (EC 2.5.1.3), encoded by MetaCyc_GH9V_4251_MONOMER.
- H(+) + pyruvate + a [pyruvate dehydrogenase E2 protein] N6-lipoyl-L-lysine <=> CO(2) + a [pyruvate dehydrogenase E2 protein] N6-S-acetyldihydrolipoyl-L-lysine in the intracellular. MNXR24112_i (EC 1.2.4.1), no gene assigned.
- Thiamine diphosphate + a [pyruvate dehydrogenase E2 protein] N6-S-acetyldihydrolipoyl-L-lysine <=> a [pyruvate dehydrogenase E2 protein] N6-lipoyl-L-lysine + 2-Hydroxyethyl-ThPP in the intracellular. MNXR62612_i, no gene assigned.
- pyruvate + 2-Hydroxyethyl-ThPP <=> H(+) + 2-acetyllactate + Thiamine diphosphate in the intracellular. 2-Acetolactate pyruvate-lyase (carboxylating) (EC 2.2.1.6), encoded by Entcl_0028 or Entcl_0029 or Entcl_3647 or Entcl_3648 or Entcl_4268 or Entcl_4269. KEGG R03050, R04672.
- H(+) + 2-acetyllactate + an oxidized electron acceptor <=> CO(2) + butane-2,3-dione + AH2 in the intracellular. MNXR63289_i, no gene assigned.
- AH2 + fumarate(2-) <=> succinate(2-) + an oxidized electron acceptor in the intracellular. succinate:acceptor oxidoreductase (EC 1.3.99.1), encoded by Entcl_1690 or Entcl_3102 or Entcl_3103 or Entcl_3104 or Entcl_3105 or Entcl_3998 or Entcl_3999 or Entcl_4000 or Entcl_4001 or MetaCyc_GH9V_4080_MONOMER or MetaCyc_GH9V_4081_MONOMER or MetaCyc_GH9V_3159_MONOMER or MetaCyc_GH9V_4079_MONOMER. KEGG R00412.
- AH2 + 2-dehydro-D-gluconate <=> D-gluconate + an oxidized electron acceptor in the intracellular. D-Gluconate:acceptor 2-oxidoreductase (EC 1.1.99.3), no gene assigned. KEGG R01742.
- 4 H(+) + 2 4-hydroxy-1-pyrroline-2-carboxylate + AH2 <=> 2 cis-4-hydroxy-D-proline zwitterion + an oxidized electron acceptor in the intracellular. MNXR63425_i (EC 1.5.1.-), no gene assigned.
- AH2 + 3'-ketolactose <=> an oxidized electron acceptor + alpha-lactose in the intracellular. MNXR62003_i (EC 1.1.99.13), no gene assigned.
- pyruvate + AH2 <=> (S)-lactate + an oxidized electron acceptor in the intracellular. MNXR62000_i, encoded by MetaCyc_GH9V_164_MONOMER or MetaCyc_GH9V_3864_MONOMER.
- H(+) + H2O + (Z)-3-aminoacrylate + an oxidized electron acceptor <=> AH2 + (Z)-3-aminoperacrylic acid in the intracellular. MNXR63946_i, no gene assigned.
- pyruvate + AH2 <=> (R)-lactate + an oxidized electron acceptor in the intracellular. (R)-2-hydroxy-acid:acceptor 2-oxidoreductase (EC 1.1.99.6), encoded by MetaCyc_GH9V_188_MONOMER or MetaCyc_GH9V_853_MONOMER or MetaCyc_GH9V_1440_MONOMER or MetaCyc_GH9V_2480_MONOMER or MetaCyc_GH9V_2797_MONOMER or MetaCyc_GH9V_3753_MONOMER. KEGG R00297.
- H(+) + NADPH + an oxidized electron acceptor <=> AH2 + NADP(+) in the intracellular. NADPH:acceptor oxidoreductase (EC 1.6.99.1, 1.6.99.6), encoded by MetaCyc_GH9V_378_MONOMER or MetaCyc_GH9V_740_MONOMER or MetaCyc_GH9V_2458_MONOMER or MetaCyc_GH9V_3751_MONOMER. KEGG R00282.
- AH2 + (2E)-3-[(3aS,4S,5R,7aS)-5-hydroxy-7a-methyl-1-oxo-octahydro-1H-inden-4-yl]prop-2-enoyl-CoA <=> 5-hydroxy-3-[(3aS,4S,5R,7aS)-7a-methyl-1,5-dioxo-octahydro-1H-inden-4-yl]propanoyl-CoA + an oxidized electron acceptor in the intracellular. MNXR62680_i (EC 1.3.99.-), no gene assigned.
- H(+) + NADPH + 3-[(3aS,4S,7aS)-7a-methyl-1,5-dioxo-octahydro-1H-inden-4-yl]propanoyl-CoA <=> 5-hydroxy-3-[(3aS,4S,5R,7aS)-7a-methyl-1,5-dioxo-octahydro-1H-inden-4-yl]propanoyl-CoA + NADP(+) in the intracellular. MNXR22342_i (EC 1.1.1.145), no gene assigned.
- H(+) + H(+) + apo-4'-lycopenoate + NADPH <=> apo-4'-lycopenal + H2O + NADP(+) in the intracellular. MNXR62516_i (EC 1.2.1.-), encoded by MetaCyc_GH9V_767_MONOMER or MetaCyc_GH9V_1340_MONOMER or MetaCyc_GH9V_1744_MONOMER or MetaCyc_GH9V_1785_MONOMER or MetaCyc_GH9V_2282_MONOMER or MetaCyc_GH9V_2340_MONOMER or MetaCyc_GH9V_2475_MONOMER or MetaCyc_GH9V_2829_MONOMER or MetaCyc_GH9V_3866_MONOMER.
- H2O + aldehyde + NADP(+) <=> 2 H(+) + NADPH + fatty acid anion in the intracellular. aldehyde:NADP+ oxidoreductase (EC 1.2.1.4, 1.2.1.5), encoded by MetaCyc_GH9V_767_MONOMER or MetaCyc_GH9V_1340_MONOMER or MetaCyc_GH9V_1744_MONOMER or MetaCyc_GH9V_1785_MONOMER or MetaCyc_GH9V_2282_MONOMER or MetaCyc_GH9V_2340_MONOMER or MetaCyc_GH9V_2475_MONOMER or MetaCyc_GH9V_2829_MONOMER or MetaCyc_GH9V_3866_MONOMER. KEGG R00634.
- H(+) + fatty acid anion + a primary alcohol <=> carboxylic ester + H2O in the intracellular. Carboxylic-ester hydrolase (EC 3.1.1.1), encoded by MetaCyc_GH9V_1323_MONOMER or MetaCyc_GH9V_2272_MONOMER or MetaCyc_GH9V_4052_MONOMER. KEGG R00630.
- acetate + a 2,3,4-saturated fatty acyl CoA <=> acetyl-CoA(4-) + fatty acid anion in the intracellular. MNXR61847_i (EC 2.8.3.8), encoded by MetaCyc_GH9V_1530_MONOMER or MetaCyc_GH9V_1531_MONOMER.
- H2O + acyl-CoA <=> H(+) + CoA + fatty acid anion in the intracellular. Acyl-CoA hydrolase (EC 3.1.2.18, 3.1.2.19, 3.1.2.20), encoded by MetaCyc_GH9V_3418_MONOMER. KEGG R00383.
- H(+) + fatty acid anion + phosphate <=> acyl monophosphate + H2O in the intracellular. Acyl phosphate phosphohydrolase (EC 3.6.1.7), encoded by MetaCyc_GH9V_2881_MONOMER. KEGG R00539.
- acetoacetate + L-3-aminobutanoyl-CoA(3-) <=> acetyl-CoA(4-) + (5S)-5-amino-3-oxohexanoic acid zwitterion in the intracellular. MNXR20687_i, no gene assigned.
- H(+) + CoA + dTDP-4-acetamido-4,6-dideoxy-D-galactose <=> dTDP-4-amino-4,6-dideoxy-D-galactose + acetyl-CoA(4-) in the intracellular. TDPFUCACTRANS-RXN.c (EC 2.3.1.-, 2.3.1.210), encoded by MetaCyc_GH9V_4339_MONOMER. KEGG R10142.
- dTDP-4-amino-4,6-dideoxy-D-galactose + 2-oxoglutarate <=> dTDP-4-dehydro-6-deoxy-alpha-D-glucose + L-glutamate in the intracellular. dTDP-4-amino-4,6-dideoxy-D-galactose:2-oxoglutarate aminotransferase (EC 2.6.1.-, 2.6.1.59), encoded by MetaCyc_GH9V_4338_MONOMER. KEGG R04438.
- H(+) + 2-oxoglutarate + an aminated amine donor <=> L-glutamate + a deaminated amine donor in the intracellular. MNXR62712_i (EC 2.6.1.-), no gene assigned.
- L-glutamate + N-acetylglutaminylglutamine amide <=> L-glutamine zwitterion + N-acetylglutaminylglutamine in the intracellular. MNXR63001_i, encoded by MetaCyc_GH9V_1362_MONOMER or MetaCyc_GH9V_3558_MONOMER.
- H(+) + CoA + H2O + N-acetylglutaminylglutamine <=> acetyl-CoA(4-) + 2 L-glutamine zwitterion in the intracellular. MNXR63000_i, no gene assigned.
- CoA + a ribosomal protein-N-acetyl-L-alanine <=> acetyl-CoA(4-) + a ribosomal protein-L-alanine in the intracellular. MNXR19372_i (EC 2.3.1.128), encoded by MetaCyc_GH9V_2775_MONOMER or MetaCyc_GH9V_3833_MONOMER.
- 3 H(+) + acetyl-CoA(4-) + 3-hydroxyadipyl-CoA <=> CoA + 2-[(1R,6S)-1,6-dihydroxycyclohexa-2,4-dien-1-yl]acetyl-coA + 2 H2O in the intracellular. MNXR55229_i, encoded by MetaCyc_GH9V_848_MONOMER or MetaCyc_GH9V_2466_MONOMER or MetaCyc_GH9V_2527_MONOMER.
- CoA + 3-oxo-5,6-dehydrosuberyl-CoA <=> acetyl-CoA(4-) + 2,3-dehydroadipyl-CoA in the intracellular. MNXR63950_i (EC 2.3.1.16, 2.3.1.n11), encoded by MetaCyc_GH9V_2462_MONOMER.
- H2O + 2,3-dehydroadipyl-CoA <=> 3-hydroxyadipyl-CoA in the intracellular. MNXR63951_i (EC 4.2.1.17), encoded by MetaCyc_GH9V_848_MONOMER or MetaCyc_GH9V_2466_MONOMER or MetaCyc_GH9V_2527_MONOMER.
- a biotinylated [BCCP dimer] + malonyl-CoA <=> a carboxylated-biotinylated [BCCP dimer] + acetyl-CoA(4-) in the intracellular. MNXR63875_i (EC 6.4.1.2), no gene assigned.
- H(+) + a carboxylated-biotinylated [BCCP dimer] + ADP + phosphate <=> ATP + bicarbonate + a biotinylated [BCCP dimer] in the intracellular. MNXR20175_i (EC 6.3.4.14), encoded by MetaCyc_GH9V_458_MONOMER.
- H(+) + NADH(2-) + bicarbonate + propanoyl-CoA <=> CoA + H2O + 2-methyl-3-oxopropanoate + NAD(+) in the intracellular. MNXR61460_i (EC 1.2.1.27), encoded by MetaCyc_GH9V_1285_MONOMER.
- 3 H(+) + 2 NADH(2-) + L-histidine zwitterion <=> L-histidinol(1+) + H2O + 2 NAD(+) in the intracellular. L-Histidinol:NAD+ oxidoreductase (EC 1.1.1.23), encoded by Entcl_1673 or MetaCyc_GH9V_1709_MONOMER. KEGG R01158.
- H(+) + NADH(2-) + a trans-2-enoyl-CoA <=> acyl-CoA + NAD(+) in the intracellular. MNXR24817_i (EC 1.3.1.44), encoded by MetaCyc_GH9V_2209_MONOMER.
- H(+) + NADH(2-) + trans-hex-2-enoyl-CoA <=> NAD(+) + hexanoyl-CoA in the intracellular. MNXR62623_i (EC 1.3.1.44), no gene assigned.
- H(+) + NADH(2-) + bicarbonate + propanoyl-CoA <=> CoA + H2O + NAD(+) + (S)-methylmalonate semialdehyde in the intracellular. MNXR62331_i (EC 1.2.1.27), no gene assigned.
- (R)-methylmalonate-semialdehyde <=> (S)-methylmalonate semialdehyde in the intracellular. RXN-14056, no gene assigned.
- H2O + 2 NAD(+) + UDP-N-acetyl-alpha-D-mannosamine <=> 3 H(+) + 2 NADH(2-) + UDP-N-acetyl-beta-D-mannosaminouronate in the intracellular. MNXR64215_i (EC 1.1.1.-), encoded by MetaCyc_GH9V_4340_MONOMER.
- H(+) + UDP + beta-D-ManNAcA-(1->4)-alpha-D-GlcNAc-1-diphospho-ditrans,octacis-undecaprenol <=> N-acetyl-D-glucosaminyldiphospho-ditrans,octacis-undecaprenol + UDP-N-acetyl-beta-D-mannosaminouronate in the intracellular. MNXR56888_i (EC 2.4.1.180), encoded by MetaCyc_GH9V_4334_MONOMER.
- H(+) + UDP + N-acetyl-beta-D-mannosaminyl-(1->4)-N-acetyl-D-glucosaminyl undecaprenyl diphosphate <=> N-acetyl-D-glucosaminyldiphospho-ditrans,octacis-undecaprenol + UDP-N-acetyl-alpha-D-mannosamine in the intracellular. UDP-N-acetyl-D-mannosamine:N-acetyl-beta-D-glucosaminyldiphosphoundecaprenol beta-1,4-N-acetylmannosaminyltransferase (EC 2.4.1.187), encoded by MetaCyc_GH9V_4334_MONOMER. KEGG R05566, R06129.
- UDP-N-acetyl-alpha-D-glucosamine(2-) + ditrans,octacis-undecaprenyl phosphate <=> N-acetyl-D-glucosaminyldiphospho-ditrans,octacis-undecaprenol + UMP(2-) in the intracellular. UDP-N-acetyl-D-glucosamine:undecaprenyl-phosphate N-acetyl-D-glucosamine phosphotransferase (EC 2.7.8.33), encoded by MetaCyc_GH9V_4343_MONOMER. KEGG R08856.
- UMP(2-) + α-D-galactosyl-diphosphoundecaprenol <=> ditrans,octacis-undecaprenyl phosphate + UDP-alpha-D-galactose in the intracellular. MNXR61617_i (EC 2.7.8.6), encoded by MetaCyc_GH9V_1679_MONOMER.
- ditrans,octacis-undecaprenyl phosphate + UDP-N-acetylmuramoyl-L-alanyl-γ-D-glutamyl-L-lysyl-D-alanine <=> N-acetylmuramoyl-L-alanyl-γ-D-glutamyl-L-lysyl- D-alanyl-diphosphoundecaprenol + UMP(2-) in the intracellular. MNXR37391_i (EC 2.7.8.13), encoded by MetaCyc_GH9V_3713_MONOMER.
- UDP-N-acetylmuramoyl-L-alanyl-gamma-D-glutamyl-L-lysyl-D-alanyl-D-alanine(3-) + ditrans,octacis-undecaprenyl phosphate <=> undecaprenyldiphosphonato-N-acetylmuramoyl-L-alanyl-D-gamma-glutamyl-L-lysyl-D-alanyl-D-alanine + UMP(2-) in the intracellular. MNXR36198_i (EC 2.7.8.13), encoded by MetaCyc_GH9V_3713_MONOMER.
- UDP-N-acetylmuramoyl-L-alanyl-D-glutamyl-6-carboxy-L-lysyl-D-alanyl-D-alanine + trans,octacis-decaprenyl phosphate <=> N-acetylmuramoyl-pentapeptide-diphospho-decaprenol + UMP(2-) in the intracellular. MNXR62269_i (EC 2.7.8.-), encoded by MetaCyc_GH9V_3713_MONOMER.
- H(+) + N-acetylglucosamine--N-acetylmuramyl-(pentapeptide) pyrophosphoryl-decaprenol + UDP <=> N-acetylmuramoyl-pentapeptide-diphospho-decaprenol + UDP-N-acetyl-alpha-D-glucosamine(2-) in the intracellular. MNXR62270_i (EC 2.4.1.227), encoded by MetaCyc_GH9V_3710_MONOMER.
- H(+) + 2 H(+) + UMP(2-) + 2 phosphate <=> UTP (3-) + 2 H2O in the intracellular. MNXR14429_i (EC 3.1.3.2, 3.6.1.29, 3.6.1.5), no gene assigned.
- diphosphate(3-) + a uridylylated PII protein <=> a PII protein + UTP (3-) in the intracellular. MNXR24870_i (EC 2.7.7.59), encoded by MetaCyc_GH9V_3644_MONOMER.
- UMP(2-) + H2O <=> uridine + phosphate in the intracellular. RXN-14025, encoded by MetaCyc_GH9V_3376_MONOMER or MetaCyc_GH9V_1473_MONOMER.
- H(+) + UDP + galactosyl-glucosyl-(heptosyl)3-Kdo2-lipid A-bisphosphate <=> UDP-alpha-D-galactose + glucosyl-(heptosyl)3-Kdo2-lipid A-bisphosphate in the intracellular. MNXR63879_i (EC 2.4.1.44), no gene assigned.
- H(+) + ADP + glucosyl-(heptosyl)3-Kdo2-lipid A-bisphosphate <=> ATP + glucosyl-(heptosyl)3-Kdo2-lipid A-phosphate in the intracellular. MNXR37957_i (EC 2.7.1.-), no gene assigned.
- H(+) + ADP + glucosyl-(heptosyl)3-Kdo2-lipid A-phosphate <=> ADP-L-glycero-beta-D-manno-heptose + glucosyl-(heptosyl)2-Kdo2-lipid A-phosphate in the intracellular. MNXR37956_i (EC 2.4.-.-), encoded by MetaCyc_GH9V_121_MONOMER.
- H(+) + ADP + glucosyl-(heptosyl)2-Kdo2-lipid A-phosphate <=> ATP + glucosyl-(heptosyl)2-Kdo2-lipid A in the intracellular. MNXR37955_i (EC 2.7.1.-), no gene assigned.
- H(+) + UDP + glucosyl-(heptosyl)2-Kdo2-lipid A <=> UDP-D-glucose(2-) + (heptosyl)2-Kdo2-lipid A in the intracellular. MNXR63878_i (EC 2.4.1.-), encoded by MetaCyc_GH9V_120_MONOMER.
- H(+) + ADP + (heptosyl)2-Kdo2-lipid A <=> ADP-L-glycero-beta-D-manno-heptose + heptosyl-Kdo2-lipid A in the intracellular. MNXR37951_i (EC 2.-.-.-), encoded by MetaCyc_GH9V_123_MONOMER.
- H(+) + heptosyl-Kdo2-lipid IVA + ADP <=> (KDO)2-lipid IVA + ADP-L-glycero-beta-D-manno-heptose in the intracellular. MNXR24189_i, encoded by MetaCyc_GH9V_122_MONOMER.
- 2 H(+) + ADP-L-glycero-beta-D-manno-heptose + Kdo2-lipid A(6-) <=> ADP + heptosyl-Kdo2-lipid A in the intracellular. MNXR37953_i (EC 2.4.-.-), encoded by MetaCyc_GH9V_122_MONOMER.
- H(+) + ADP + lipid A-core <=> ADP-L-glycero-beta-D-manno-heptose + galactosyl-(glucosyl)3-(heptosyl)3-Kdo2-lipid A-bisphosphate in the intracellular. MNXR37961_i (EC 2.4.-.-), no gene assigned.
- H(+) + UDP + galactosyl-(glucosyl)3-(heptosyl)3-Kdo2-lipid A-bisphosphate <=> UDP-D-glucose(2-) + galactosyl-(glucosyl)2-(heptosyl)3-Kdo2-lipid A-bisphosphate in the intracellular. MNXR63881_i (EC 2.4.1.58), no gene assigned.
- H(+) + UDP + galactosyl-(glucosyl)2-(heptosyl)3-Kdo2-lipid A-bisphosphate <=> UDP-D-glucose(2-) + galactosyl-glucosyl-(heptosyl)3-Kdo2-lipid A-bisphosphate in the intracellular. MNXR63880_i (EC 2.4.1.73), no gene assigned.
- a glucosylated glycogenin + UDP <=> a glucosylated glycogenin + UDP-D-glucose(2-) in the intracellular. MNXR63367_i (EC 2.4.1.11), encoded by MetaCyc_GH9V_313_MONOMER.
- cellulose + UDP <=> cellulose + UDP-D-glucose(2-) in the intracellular. MNXR61899_i (EC 2.4.1.12), encoded by MetaCyc_GH9V_212_MONOMER or MetaCyc_GH9V_213_MONOMER or MetaCyc_GH9V_2622_MONOMER.
- GDP(2-) + a 1,4-β-D-glucan <=> cellulose + GDP-D-glucose in the intracellular. MNXR61898_i (EC 2.4.1.29), encoded by MetaCyc_GH9V_212_MONOMER or MetaCyc_GH9V_213_MONOMER.
- cellodextrin <=> cellulose + H2O in the intracellular. MNXR49662_i (EC 3.2.1.4), encoded by MetaCyc_GH9V_82_MONOMER or MetaCyc_GH9V_865_MONOMER or MetaCyc_GH9V_1009_MONOMER or MetaCyc_GH9V_1161_MONOMER or MetaCyc_GH9V_1302_MONOMER or MetaCyc_GH9V_1606_MONOMER or MetaCyc_GH9V_2593_MONOMER or MetaCyc_GH9V_2628_MONOMER or MetaCyc_GH9V_2736_MONOMER or MetaCyc_GH9V_2978_MONOMER or MetaCyc_GH9V_3056_MONOMER or MetaCyc_GH9V_3147_MONOMER or MetaCyc_GH9V_3335_MONOMER or MetaCyc_GH9V_3404_MONOMER or MetaCyc_GH9V_4118_MONOMER or MetaCyc_GH9V_214_MONOMER.
- H2O + NAD(+) + precorrin-3B <=> H(+) + NADH(2-) + precorrin-3A(7-) + dioxygen in the intracellular. MNXR37261_i (EC 1.14.13.83), no gene assigned.
- H(+) + NADH(2-) + FMNH2 + dioxygen <=> 5,6-dimethylbenzimidazole + D-erythrose 4-phosphate(2-) + unknown + NAD(+) in the intracellular. MNXR23444_i (EC 1.14.99.40), no gene assigned.
- selenophosphate + tRNA containing 5-methylaminomethyl-2-thiouridylate <=> tRNA containing 5-methylaminomethyl-2-selenouridine + unknown in the intracellular. MNXR24134_i, encoded by MetaCyc_GH9V_3361_MONOMER.
- NADH(2-) + 3-ammonio-2-oxopropyl phosphate(1-) + CO(2) <=> 4-(phosphonooxy)-L-threonine + NAD(+) in the intracellular. 4-(phosphonooxy)threonine:NAD oxidoreductase (EC 1.1.1.262), encoded by MetaCyc_GH9V_3745_MONOMER. KEGG R05837.
- H2O + octanal + NAD(+) <=> 2 H(+) + NADH(2-) + octanoate in the intracellular. MNXR20704_i (EC 1.2.1.3), encoded by MetaCyc_GH9V_767_MONOMER or MetaCyc_GH9V_1340_MONOMER or MetaCyc_GH9V_1744_MONOMER or MetaCyc_GH9V_1785_MONOMER or MetaCyc_GH9V_2282_MONOMER or MetaCyc_GH9V_2340_MONOMER or MetaCyc_GH9V_2475_MONOMER or MetaCyc_GH9V_2829_MONOMER or MetaCyc_GH9V_3866_MONOMER.
- H(+) + NADH(2-) + D-tagaturonate <=> D-altronate + NAD(+) in the intracellular. MNXR4977_i (EC 1.1.1.58), encoded by MetaCyc_GH9V_2334_MONOMER.
- H(+) + NADH(2-) + keto-D-fructuronate <=> D-mannonate + NAD(+) in the intracellular. MNXR37188_i (EC 1.1.1.57), encoded by MetaCyc_GH9V_1566_MONOMER.
- (-)-ureidoglycolate + NAD(+) <=> oxalurate + NADH(2-) + H(+) in the intracellular. RXN0-7024, no gene assigned.
- CoA + 2-oxoglutarate + NAD(+) <=> NADH(2-) + CO(2) + succinyl-CoA in the intracellular. MNXR61625_i, encoded by MetaCyc_GH9V_3157_MONOMER.
- CO(2) + 2 reduced ferredoxin + succinyl-CoA <=> CoA + 2 oxidized ferredoxin + 2-oxoglutarate in the intracellular. MNXR61480_i (EC 1.2.7.3), no gene assigned.
- 2-oxoglutarate + L-lysinium(1+) <=> allysine zwitterion + L-glutamate in the intracellular. L-Lysine:2-oxoglutarate 6-aminotransferase (EC 2.6.1.36), no gene assigned. KEGG R00457.
- putrescine + 2-oxoglutarate <=> 1-pyrroline + H2O + L-glutamate in the intracellular. putrescine aminotransferase (EC 2.6.1.82), encoded by MetaCyc_GH9V_647_MONOMER. KEGG R10064.
- 2 H(+) + NADH(2-) + 4-aminobutanoate <=> 1-pyrroline + 2 H2O + NAD(+) in the intracellular. MNXR19291_i (EC 1.2.1.-), encoded by MetaCyc_GH9V_2433_MONOMER.
- 1-pyrroline + H2O <=> 4-ammoniobutanal in the intracellular. R07408 (EC 1.4.3.10, 1.5.99.6, 2.6.1.82), no gene assigned. KEGG R07408.
- H(+) + NADH(2-) + 3-dehydro-2-deoxy-D-gluconate <=> 2-deoxy-D-gluconate + NAD(+) in the intracellular. R04049 (EC 1.1.1.125), encoded by MetaCyc_GH9V_901_MONOMER. KEGG R04049.
- H2O + glycine + NAD(+) <=> H(+) + NADH(2-) + NH4(+) + glyoxylate in the intracellular. glycine:NAD+ oxidoreductase (deaminating) (EC 1.4.1.1, 1.4.1.10), encoded by MetaCyc_GH9V_863_MONOMER. KEGG R00365.
- D-threo-isocitrate(3-) <=> succinate(2-) + glyoxylate in the intracellular. MNXR3074_i (EC 4.1.3.1), encoded by MetaCyc_GH9V_4231_MONOMER.
- H(+) + 2-iminoacetate + H2O <=> NH4(+) + glyoxylate in the intracellular. MNXR62931_i (EC 1.4.3.19), no gene assigned.
- H2O + cystathionine <=> homocysteine zwitterion + NH4(+) + pyruvate in the intracellular. Cystathionine L-homocysteine-lyase (deaminating) (EC 4.4.1.8), encoded by Entcl_0554 or Entcl_0742 or Entcl_2030 or Entcl_2208. KEGG R01285.
- H(+) + NH4(+) <=> NH4(+) in the intracellular. MNXR24226_i, no gene assigned.
- a [glycine-cleavage complex H protein] N6-aminomethyldihydrolipoyl-L-lysine + (6S)-5,6,7,8-tetrahydrofolate <=> a [glycine-cleavage complex H protein] N6-dihydrolipoyl-L-lysine + NH4(+) + (6R)-5,10-methylenetetrahydrofolate in the intracellular. MNXR20390_i (EC 2.1.2.10), encoded by MetaCyc_GH9V_861_MONOMER.
- H(+) + NADH(2-) + a [glycine-cleavage complex H protein] N6-lipoyl-L-lysine <=> a [glycine-cleavage complex H protein] N6-dihydrolipoyl-L-lysine + NAD(+) in the intracellular. MNXR23378_i (EC 1.8.1.4), encoded by MetaCyc_GH9V_3686_MONOMER.
- H(+) + NADH(2-) + a trans-2-enoyl-[acyl-carrier protein] <=> a 2,3,4-saturated fatty acyl-[acp] + NAD(+) in the intracellular. MNXR20330_i (EC 1.3.1.9), no gene assigned.
- H(+) + a trans-2-enoyl-[acyl-carrier protein] + NADPH <=> NADP(+) + a 2,3,4-saturated fatty acyl-[acp] in the intracellular. MNXR20331_i (EC 1.3.1.10), no gene assigned.
- a 1,2-diacylglycerol-3-phosphate + holo-[acyl-carrier protein] <=> 1-acyl-sn-glycerol 3-phosphate + a 2,3,4-saturated fatty acyl-[acp] in the intracellular. MNXR63931_i (EC 2.3.1.51), encoded by MetaCyc_GH9V_746_MONOMER.
- a 1,2-diacylglycerol-3-phosphate + holo-[acyl-carrier protein] <=> 1-acyl-sn-glycerol 3-phosphate + acyl-[acyl-carrier protein] in the intracellular. acyl-ACP:1-acyl-sn-glycerol-3-phosphate 2-O-acyltransferase (EC 2.3.1.51), encoded by MetaCyc_GH9V_746_MONOMER. KEGG R09381.
- sn-glycerol 3-phosphate(2-) + acyl-[acyl-carrier protein] <=> 1-acyl-sn-glycerol 3-phosphate + holo-[acyl-carrier protein] in the intracellular. acyl-ACP:sn-glycerol-3-phosphate 1-O-acyltransferase (EC 2.3.1.15), encoded by MetaCyc_GH9V_4208_MONOMER. KEGG R09380.
- H2O + a palmitoyl-[acp] <=> H(+) + palmitate + holo-[acyl-carrier protein] in the intracellular. MNXR37887_i (EC 3.1.2.14), no gene assigned.
- H2O + a stearoyl-[acp] <=> H(+) + stearate + holo-[acyl-carrier protein] in the intracellular. MNXR63775_i (EC 3.1.2.14), no gene assigned.
- H(+) + UDP-2,3-bis(3-hydroxytetradecanoyl)-D-glucosamine(2-) + holo-[acyl-carrier protein] <=> UDP-3-O-[(3R)-3-hydroxytetradecanoyl]-D-glucosamine(1-) + an (3R)-3-hydroxymyristoyl-[acp] in the intracellular. MNXR38093_i (EC 2.3.1.191), encoded by MetaCyc_GH9V_3632_MONOMER.
- H2O + a trans tetradec-2-enoyl-[acp] <=> an (3R)-3-hydroxymyristoyl-[acp] in the intracellular. MNXR23879_i (EC 4.2.1.59), no gene assigned.
- 1-palmitoyl-sn-glycerol 3-phosphate + a palmitoyl-[acp] <=> dipalmitoyl phosphatidate + holo-[acyl-carrier protein] in the intracellular. MNXR38007_i (EC 2.3.1.51), encoded by MetaCyc_GH9V_746_MONOMER.
- holo-[acyl-carrier protein] + a [glycine-cleavage complex H protein] N6-octanoyl-L-lysine <=> an octanoyl-[acp] + glycine cleavage system lipoyl carrier in the intracellular. MNXR62757_i (EC 2.3.1.181), encoded by MetaCyc_GH9V_3230_MONOMER.
- H(+) + an octanoyl-[acp] + malonyl-CoA <=> CoA + CO(2) + a 3-oxo-decanoyl-[acp] in the intracellular. MNXR63794_i (EC 2.3.1.41), encoded by MetaCyc_GH9V_257_MONOMER or MetaCyc_GH9V_260_MONOMER or MetaCyc_GH9V_1437_MONOMER or MetaCyc_GH9V_2747_MONOMER or MetaCyc_GH9V_2751_MONOMER.
- CO(2) + a 3-oxo-decanoyl-[acp] + holo-[acyl-carrier protein] <=> an octanoyl-[acp] + a malonyl-[acp] in the intracellular. MNXR37882_i (EC 2.3.1.41), no gene assigned.
- a cis-delta15-C34:1-[acp] + a malonyl-[acp] <=> a cis-delta17-3-oxo-C36:1-[acp] + CO(2) + holo-[acyl-carrier protein] in the intracellular. MNXR64084_i (EC 2.3.1.41), encoded by MetaCyc_GH9V_2751_MONOMER.
- H(+) + a pimelyl-[acp] + L-alanine zwitterion <=> 8-amino-7-oxononanoic acid zwitterion + CO(2) + holo-[acyl-carrier protein] in the intracellular. MNXR37414_i (EC 2.3.1.47), encoded by MetaCyc_GH9V_3101_MONOMER.
- holo-[acyl-carrier protein] + Kdo2-lipid A(6-) <=> (KDO)2-(lauroyl)-lipid IVA + a myristoyl-[acp] in the intracellular. MNXR37201_i (EC 2.3.1.-), encoded by MetaCyc_GH9V_1979_MONOMER.
- H(+) + NADH(2-) + a trans tetradec-2-enoyl-[acp] <=> a myristoyl-[acp] + NAD(+) in the intracellular. MNXR23953_i (EC 1.3.1.9), no gene assigned.
- (KDO)2-(palmitoleoyl-myristoyl)-lipid A + holo-[acyl-carrier protein] <=> a myristoyl-[acp] + (KDO)2-(palmitoleoyl)-lipid IVA in the intracellular. MNXR37202_i (EC 2.3.1.-), encoded by MetaCyc_GH9V_1979_MONOMER.
- H(+) + a myristoyl-[acp] + malonyl-CoA <=> CoA + CO(2) + a 3-oxo-palmitoyl-[acp] in the intracellular. MNXR63797_i (EC 2.3.1.41), encoded by MetaCyc_GH9V_257_MONOMER or MetaCyc_GH9V_260_MONOMER or MetaCyc_GH9V_1437_MONOMER or MetaCyc_GH9V_2747_MONOMER or MetaCyc_GH9V_2751_MONOMER.
- CO(2) + a 3-oxo-palmitoyl-[acp] + holo-[acyl-carrier protein] <=> a myristoyl-[acp] + a malonyl-[acp] in the intracellular. MNXR37885_i (EC 2.3.1.41), encoded by MetaCyc_GH9V_2751_MONOMER.
- a 3-oxo-cis-Δ7-tetradecenoyl-[acp] + CO(2) + holo-[acyl-carrier protein] <=> a cis-Δ5-dodecenoyl-[acp] + a malonyl-[acp] in the intracellular. MNXR37315_i (EC 2.3.1.41), encoded by MetaCyc_GH9V_257_MONOMER or MetaCyc_GH9V_260_MONOMER or MetaCyc_GH9V_1437_MONOMER or MetaCyc_GH9V_2747_MONOMER or MetaCyc_GH9V_2751_MONOMER.
- H(+) + a trans-Δ3-cis-Δ5-dodecenoyl-[acp] + NADPH <=> a cis-Δ5-dodecenoyl-[acp] + NADP(+) in the intracellular. MNXR24132_i (EC 1.3.1.10), no gene assigned.
- glycolaldehyde + H(+) + NADPH <=> ethylene glycol + NADP(+) in the intracellular. RXN-14023, encoded by MetaCyc_GH9V_767_MONOMER or MetaCyc_GH9V_1340_MONOMER or MetaCyc_GH9V_1744_MONOMER or MetaCyc_GH9V_1785_MONOMER or MetaCyc_GH9V_2282_MONOMER or MetaCyc_GH9V_2340_MONOMER or MetaCyc_GH9V_2475_MONOMER or MetaCyc_GH9V_2829_MONOMER or MetaCyc_GH9V_3866_MONOMER.
- H(+) + 3-keto-beta-D-galactose + NADPH <=> beta-D-galactose + NADP(+) in the intracellular. MNXR27149_i (EC 1.1.1.-), no gene assigned.
- 2 H2O + XLLG xyloglucan oligosaccharide <=> 2 beta-D-galactose + XXXG xyloglucan oligosaccharide in the intracellular. MNXR22118_i (EC 3.2.1.23), encoded by MetaCyc_GH9V_635_MONOMER.
- H2O + XLXG xyloglucan oligosaccharide <=> beta-D-galactose + XXXG xyloglucan oligosaccharide in the intracellular. MNXR22117_i (EC 3.2.1.23), encoded by MetaCyc_GH9V_635_MONOMER.
- H2O + XXLG xyloglucan oligosaccharide <=> beta-D-galactose + XXXG xyloglucan oligosaccharide in the intracellular. MNXR22116_i (EC 3.2.1.23), encoded by MetaCyc_GH9V_635_MONOMER.
- H2O + a beta-D-galactoside <=> beta-D-galactose + a non galactosylated galactose acceptor in the intracellular. MNXR61701_i (EC 3.2.1.23), encoded by MetaCyc_GH9V_635_MONOMER.
- H2O + alpha-lactose <=> beta-D-glucose + beta-D-galactose in the intracellular. MNXR61892_i (EC 3.2.1.108, 3.2.1.23), encoded by MetaCyc_GH9V_635_MONOMER.
- beta-D-glucose + alpha-D-glucose <=> alpha,alpha-trehalose + H2O in the intracellular. MNXR13851_i (EC 3.2.1.28), encoded by MetaCyc_GH9V_2050_MONOMER.
- alpha,alpha-trehalose + linear maltodextrin <=> a maltooligosyl-trehalose in the intracellular. MNXR61690_i (EC 3.2.1.141), encoded by MetaCyc_GH9V_171_MONOMER or MetaCyc_GH9V_3482_MONOMER.
- linear maltodextrin <=> a maltooligosyl-trehalose in the intracellular. MNXR61837_i (EC 5.4.99.15), no gene assigned.